glutathione-glutaredoxin redox reactions in an organism or community that the file does not name
Subsystem of filtered-Reactions.tbl (DriesClose/Validation-PaRMMoSaHN), a genome-scale metabolic model of an organism or community that the file does not name. It holds 3 reactions.

1. Glutathione:protein-disulfide oxidoreductase (rxn06256_c0), EC 1.8.4.2
   2 GSH + Insulin <=> Oxidized glutathione + Insulin dithiol  (cytosol)

2. Glutathione:protein-disulfide oxidoreductase (rxn06527_c0), EC 1.8.4.2
   Oxidized glutathione + Protein dithiol <=> 2 GSH + Protein disulfide  (cytosol)

3. glutaredoxin reductase (rxn08670_c0), EC 1.8.4.2
   2 GSH + glutaredoxin (oxidized) <=> Oxidized glutathione + glutaredoxin (reduced)  (cytosol)